Reactions with no subsystem in Prochlorococcus marinus subsp. pastoris str. CCMP1986
Subsystem of Model Exported from COBRA Toolbox (wosnat/Prochlorococcus_Model), a genome-scale metabolic model of Prochlorococcus marinus subsp. pastoris str. CCMP1986. It holds 195 reactions and 171 genes.

- Oxygen [cytoplasm] + D-Ribulose 1_5-bisphosphate [unknownCompartment2] → 2-Phosphoglycolate [cytoplasm] + 3-Phospho-D-glycerate [unknownCompartment2]. D-Ribulose 1,5-bisphosphate oxygenase, encoded by COBRAProtein210 and COBRAProtein211.
- H2O + 2-Phosphoglycolate → Orthophosphate + Glycolate in the cytoplasm. 2-Phosphoglycolate phosphohydrolase, no gene assigned.
- Photon → Photon absorbed by PSI in the cytoplasm. photon absorption PSI, no gene assigned.
- Oxygen + Reduced ferredoxin + Photon absorbed by PSI → Oxidized ferredoxin + Superoxide anion in the cytoplasm. Mehler reaction at PS I, no gene assigned.
- 2 Oxidized ferredoxin [cytoplasm] + 2 Photon absorbed by PSI [cytoplasm] + 2 Ferrocytochrome c th [unknownCompartment5] → 2 Reduced ferredoxin [cytoplasm] + 2 Ferricytochrome c th [unknownCompartment5]. photosystem I (ferrocytochrome), encoded by COBRAProtein499 and COBRAProtein498 and COBRAProtein522 and COBRAProtein511 and COBRAProtein137 and COBRAProtein183 and COBRAProtein497 and COBRAProtein182 and COBRAProtein329 and COBRAProtein496 and COBRAProtein207.
- 4 H+ [cytoplasm] + 4 Reduced ferredoxin [cytoplasm] + 2 Plastoquinone_th [unknownCompartment5] → 4 Oxidized ferredoxin [cytoplasm] + 2 Plastoquinol_th [unknownCompartment5]. Cyclic Electron Flow, encoded by COBRAProtein224 and COBRAProtein325 and COBRAProtein459 and COBRAProtein473 and COBRAProtein377.
- 2 H+ [cytoplasm] + 2 Ferricytochrome c th [unknownCompartment5] + Plastoquinol_th [unknownCompartment5] → 4 H+ th [unknownCompartment5] + 2 Ferrocytochrome c th [unknownCompartment5] + Plastoquinone_th [unknownCompartment5]. cytochrome b6/f complex, encoded by COBRAProtein135 and COBRAProtein136 and COBRAProtein179 and COBRAProtein180 and COBRAProtein272 and COBRAProtein368 and COBRAProtein398.
- 2 H2O [cytoplasm] + 4 Photon absorbed by PSII [cytoplasm] + 2 Plastoquinone_th [unknownCompartment5] → Oxygen [cytoplasm] + 2 H+ th [unknownCompartment5] + 2 Plastoquinol_th [unknownCompartment5]. photosystem II, encoded by COBRAProtein88 and COBRAProtein400 and COBRAProtein401 and COBRAProtein132 and COBRAProtein122 and COBRAProtein123 and COBRAProtein124 and COBRAProtein125 and COBRAProtein110 and COBRAProtein133 and COBRAProtein101 and COBRAProtein102 and COBRAProtein92 and COBRAProtein386 and COBRAProtein131 and COBRAProtein20 and COBRAProtein388 and COBRAProtein535 and COBRAProtein193 and COBRAProtein337.
- 2 H+ [cytoplasm] + 2 Oxidized plastocyanin th [unknownCompartment5] + Plastoquinol_th [unknownCompartment5] → 4 H+ th [unknownCompartment5] + Plastoquinone_th [unknownCompartment5] + 2 Reduced plastocyanin th [unknownCompartment5]. cytochrome b6/f complex, encoded by COBRAProtein135 and COBRAProtein136 and COBRAProtein179 and COBRAProtein180 and COBRAProtein272 and COBRAProtein368 and COBRAProtein398.
- 2 Oxidized ferredoxin [cytoplasm] + 2 Photon absorbed by PSI [cytoplasm] + 2 Reduced plastocyanin th [unknownCompartment5] → 2 Reduced ferredoxin [cytoplasm] + 2 Oxidized plastocyanin th [unknownCompartment5]. photosystem I (plastocyanin), encoded by COBRAProtein499 and COBRAProtein498 and COBRAProtein522 and COBRAProtein511 and COBRAProtein137 and COBRAProtein183 and COBRAProtein497 and COBRAProtein182 and COBRAProtein329 and COBRAProtein496 and COBRAProtein207.
- H2O + L-Glutamate + 2 Oxidized ferredoxin ⇌ Ammonia + 2-Oxoglutarate + 2 H+ + 2 Reduced ferredoxin in the cytoplasm. L-glutamate:ferredoxin oxidoreductase (deaminating), encoded by COBRAProtein495.
- NAD+ + CoA + 2-Oxoglutarate → NADH + CO2 + H+ + Succinyl_CoA in the cytoplasm. 2-Oxogluterate dehydrogenase, no gene assigned.
- L-Homoserine + Succinyl_CoA → CoA + O-Succinyl-L-homoserine in the cytoplasm. Succinyl-CoA:L-homoserine O-succinyltransferase, no gene assigned.
- L-Cysteine + O-Succinyl-L-homoserine ⇌ Succinate + L-Cystathionine in the cytoplasm. 4-O-succinyl-L-homoserine:L-cysteine S-(3-amino-3-carboxypropyl)transferase, no gene assigned.
- Succinate [extracellular] ⇌ Succinate [cytoplasm]. Trans_Succinate, no gene assigned.
- O-Succinyl-L-homoserine + L-Selenocysteine ⇌ Succinate + L-Selenocystathionine in the cytoplasm. O-Succinyl-L-homoserine succinate-lyase (adding cysteine), encoded by COBRAProtein159 and COBRAProtein160.
- O-Acetyl-L-homoserine + L-Selenocysteine ⇌ Acetate + L-Selenocystathionine in the cytoplasm. O-Acetylhomoserine succinate-lyase (adding cysteine), encoded by COBRAProtein159 and COBRAProtein160.
- Acetate [extracellular] ⇌ Acetate [cytoplasm]. Trans_Acetate, no gene assigned.
- H2O + N-Acetyl-L-aspartate ⇌ Acetate + L-Aspartate in the cytoplasm. N-Acetyl-L-aspartate amidohydrolase, encoded by COBRAProtein87.
- H+ + Thiosulfate + Thioredoxin + O-Acetyl-L-serine ⇌ Acetate + Sulfite + L-Cysteine + Thioredoxin disulfide in the cytoplasm. cysteine synthase (Thiosulfate), encoded by COBRAProtein37 and COBRAProtein158 and COBRAProtein251.
- L-Cysteine + [Protein]_L_cysteine ⇌ L-Alanine + [Protein]_S_sulfanyl_L_cysteine in the cytoplasm. R11528, encoded by COBRAProtein21 and COBRAProtein63 and COBRAProtein318.
- [Protein]_L_cysteine + [Enzyme]_S_sulfanylcysteine ⇌ [Enzyme]_cysteine + [Protein]_S_sulfanyl_L_cysteine in the cytoplasm. R11529, encoded by COBRAProtein63 and COBRAProtein318.
- [Enzyme]_S_sulfanylcysteine + Adenylyl_[sulfur_carrier_protein] + Reduced_acceptor ⇌ AMP + [Enzyme]_cysteine + Thiocarboxy_[sulfur_carrier_protein] + an oxidized electron carrier in the cytoplasm. rxn07293, encoded by COBRAProtein585.
- L-Cysteine + [Enzyme]_cysteine ⇌ L-Alanine + [Enzyme]_S_sulfanylcysteine in the cytoplasm. L-cysteine:[ThiI] sulfurtransferase, encoded by COBRAProtein63 and COBRAProtein318.
- CTP + L-Cysteine + D-4-Phosphopantothenate → Diphosphate + CMP + (R)-4-Phosphopantothenoyl-L-cysteine in the cytoplasm. phosphopantothenate-cysteine ligase, encoded by COBRAProtein93.
- H2O + Thioredoxin disulfide + dUDP ⇌ UDP + Thioredoxin in the cytoplasm. 2'-Deoxyuridine 5'-diphosphate:oxidized-thioredoxin, encoded by COBRAProtein255.
- 3 H2O + 6 Oxidized ferredoxin + Hydrogen selenide ⇌ 8 H+ + 6 Reduced ferredoxin + Selenite in the cytoplasm. Hydrogen-sulfide:ferredoxin oxidoreductase, encoded by COBRAProtein276.
- 2 H2O + 2 ATP + Reduced ferredoxin + Protochlorophyllide → 2 ADP + 2 Orthophosphate + Oxidized ferredoxin + Chlorophyllide in the cytoplasm. rxn04160, encoded by COBRAProtein578 and COBRAProtein579 and COBRAProtein580.
- H2O + 2 Oxidized ferredoxin + Dimethylallyl diphosphate → 2 H+ + 2 Reduced ferredoxin + 1-Hydroxy-2-methyl-2-butenyl 4-diphosphate in the cytoplasm. 1-hydroxy-2-methyl-2-(E)-butenyl 4-diphosphate reductase (dmpp), encoded by COBRAProtein107.
- 3 Oxygen + Heme + 6 H+ + 6 Reduced ferredoxin ⇌ 3 H2O + 6 Oxidized ferredoxin + CO + Biliverdin + Fe2+ in the cytoplasm. R11579, encoded by COBRAProtein517.
- 3 ADP [cytoplasm] + 3 Orthophosphate [cytoplasm] + 14 H+ th [unknownCompartment5] → 3 H2O [cytoplasm] + 3 ATP [cytoplasm] + 14 H+ [cytoplasm]. ATP synthetase(thylakoid), encoded by COBRAProtein469 and COBRAProtein470 and COBRAProtein474 and COBRAProtein475 and COBRAProtein476 and COBRAProtein477 and COBRAProtein478 and COBRAProtein479 and COBRAProtein480.
- Photon → Photon absorbed by PSII in the cytoplasm. photon absorption PSII, no gene assigned.
- Orthophosphate + Glycogen → D-Glucose 1-phosphate in the cytoplasm. 1,4-alpha-D-Glucan:orthophosphate alpha-D-glucosyltransferase, no gene assigned.
- D-Glucose 1-phosphate ⇌ D-Glucose 6-phosphate in the cytoplasm. alpha-D-Glucose 1-phosphate 1,6-phosphomutase, encoded by COBRAProtein22.
- NADP+ + D-Glucose 6-phosphate ⇌ NADPH + H+ + D-Glucono-1_5-lactone 6-phosphate in the cytoplasm. D-Glucose-6-phosphate:NADP+ 1-oxoreductase, encoded by COBRAProtein376.
- NAD+ + beta D Glucose 6 phosphate ⇌ NADH + H+ + D-Glucono-1_5-lactone 6-phosphate in the cytoplasm. R10907, encoded by COBRAProtein376.
- H2O + Adenosine 3_5-bisphosphate ⇌ Orthophosphate + AMP in the cytoplasm. Adenosine 3',5'-bisphosphate 3'(2')-phosphohydrolase, no gene assigned.
- 7-Aminomethyl-7-carbaguanine → preqtRNA in the cytoplasm. tRNA-guanosine34:7-aminomethyl-7-carbaguanine tRNA-D-ribosyltransferase, no gene assigned.
- S-Adenosyl-L-methionine + preqtRNA → L-Methionine + H+ + Adenine + epxytRNA in the cytoplasm. SAMTRIm, no gene assigned.
- Adenine [extracellular] ⇌ Adenine [cytoplasm]. Trans_Adenine, no gene assigned.
- NADPH + H+ + epxytRNA → H2O + NADP+ + tRNA in the cytoplasm. EPXQRm, no gene assigned.
- tRNA + Dimethylallyl diphosphate ⇌ Diphosphate + tRNA_containing_6_isopentenyladenosine in the cytoplasm. delta2-isopentenyl-diphosphate:tRNA isopentenyltransferase, encoded by COBRAProtein577.
- S-Adenosyl-L-methionine + tRNA_containing_6_isopentenyladenosine + Sulfur_donor ⇌ L-Methionine + 5-Deoxyadenosine + 2_Thio_N6_dimethylallyladenine_in_tRNA in the cytoplasm. R10646, encoded by COBRAProtein583.
- S-Adenosyl-L-methionine + 2_Thio_N6_dimethylallyladenine_in_tRNA ⇌ S-Adenosyl-L-homocysteine + 2_Methylthio_N6_dimethylallyladenine_in_tRNA in the cytoplasm. R10647, encoded by COBRAProtein583.
- 2 S-Adenosyl-L-methionine + tRNA_containing_6_isopentenyladenosine + Sulfur_donor ⇌ S-Adenosyl-L-homocysteine + L-Methionine + 5-Deoxyadenosine + 2_Methylthio_N6_dimethylallyladenine_in_tRNA in the cytoplasm. tRNA (N6-dimethylallyladenosine):sulfur-donor,S-adenosyl-L-methionine C2-methylthiotransferase, encoded by COBRAProtein583.
- S-Adenosyl-L-methionine + Cobalt precorrin 5B ⇌ S-Adenosyl-L-homocysteine + Cobalt precorrin 6 in the cytoplasm. rxn07587, encoded by COBRAProtein589.
- 2 S-Adenosyl-L-methionine + 2 Sulfur_donor + Octanoyl_[acp] ⇌ 2 L-Methionine + 2 5-Deoxyadenosine + Lipoyl_[acp] in the cytoplasm. octanoyl-[acp]:sulfur sulfurtransferase, encoded by COBRAProtein590 and COBRAProtein591.
- Lipoyl_[acp] + [Lipoyl_carrier_protein]_L_lysine → Acyl-carrier protein + Protein_N6_lipoyllysine in the cytoplasm. lipoyl-[acp]:protein N6-lipoyltransferase, encoded by COBRAProtein574.
- Orthophosphate + Acyl_[acyl_carrier_protein] ⇌ Acyl-carrier protein + Acyl_phosphate in the cytoplasm. R12240, encoded by COBRAProtein42.
- sn-Glycerol 3-phosphate + Acyl_phosphate ⇌ Orthophosphate + 1 Acyl sn glycerol 3 phosphate in the cytoplasm. R12241, encoded by COBRAProtein449.
- Acyl_[acyl_carrier_protein] + 1 Acyl sn glycerol 3 phosphate → Acyl-carrier protein + Phosphatidate PG in the cytoplasm. acyl-ACP:1-acyl-sn-glycerol-3-phosphate 2-O-acyltransferase, encoded by COBRAProtein45.
- ATP + 1 2 Diacyl sn glycerol ⇌ ADP + Phosphatidate PG in the cytoplasm. ATP:1,2-diacylglycerol 3-phosphotransferase, encoded by COBRAProtein71.
- ATP + [Lipoyl_carrier_protein]_L_lysine + R_Lipoate ⇌ Diphosphate + AMP + Protein_N6_lipoyllysine in the cytoplasm. R11143, encoded by COBRAProtein206.
- 2 S-Adenosyl-L-methionine + 2 Sulfur_donor + [Protein]_N6_octanoyl_L_lysine ⇌ 2 L-Methionine + 2 5-Deoxyadenosine + Protein_N6_lipoyllysine in the cytoplasm. protein N6-(octanoyl)lysine:sulfur sulfurtransferase, encoded by COBRAProtein590 and COBRAProtein591.
- L-Homoserine + Acetyl_CoA → CoA + O-Acetyl-L-homoserine in the cytoplasm. Acetyl-CoA:L-homoserine O-acetyltransferase, no gene assigned.
- Citrate [extracellular] ⇌ Citrate [cytoplasm]. Trans_Citrate, no gene assigned.
- Citrate ⇌ Isocitrate in the cytoplasm. citrate hydro-lyase, encoded by COBRAProtein561.
- Formate [extracellular] ⇌ Formate [cytoplasm]. Trans_Formate, no gene assigned.
- Pyruvate [extracellular] ⇌ Pyruvate [cytoplasm]. Trans_Pyruvate, no gene assigned.
- Thiamin diphosphate + 2-Acetolactate ⇌ Pyruvate + 2 alpha Hydroxyethylthiamine diphosphate in the cytoplasm. 2-Acetolactate pyruvate-lyase (carboxylating), encoded by COBRAProtein202 and COBRAProtein399.
- 2-Oxobutanoate + 2 alpha Hydroxyethylthiamine diphosphate ⇌ Thiamin diphosphate + (S)-2-Aceto-2-hydroxybutanoate in the cytoplasm. (S)-2-Aceto-2-hydroxybutanoate pyruvate-lyase (carboxylating), encoded by COBRAProtein202 and COBRAProtein399.
- Pyruvate + Thiamin diphosphate → CO2 + 2 alpha Hydroxyethylthiamine diphosphate in the cytoplasm. pyruvate:thiamin diphosphate acetaldehydetransferase, encoded by COBRAProtein202 and COBRAProtein338 and COBRAProtein399 and COBRAProtein420 and COBRAProtein433.
- 2 alpha Hydroxyethylthiamine diphosphate + Enzyme N6 lipoyllysine ⇌ Thiamin diphosphate + [Dihydrolipoyllysine_residue_acetyltransferase]_S_acetyldihydrolipoyllysine in the cytoplasm. 2-(alpha-Hydroxyethyl)thiamine diphosphate:lipoamide, encoded by COBRAProtein338 and COBRAProtein420 and COBRAProtein433.
- Acetyl_CoA + Enzyme N6 dihydrolipoyllysine ⇌ CoA + [Dihydrolipoyllysine_residue_acetyltransferase]_S_acetyldihydrolipoyllysine in the cytoplasm. acetyl-CoA:enzyme N6-(dihydrolipoyl)lysine S-acetyltransferase, encoded by COBRAProtein157.
- Thiamin diphosphate + (S)-2-Acetolactate ⇌ Pyruvate + 2 alpha Hydroxyethylthiamine diphosphate in the cytoplasm. (S)-2-Acetolactate pyruvate-lyase (carboxylating), encoded by COBRAProtein202 and COBRAProtein399.
- Pyruvate + Enzyme N6 lipoyllysine → CO2 + [Dihydrolipoyllysine_residue_acetyltransferase]_S_acetyldihydrolipoyllysine in the cytoplasm. pyruvate:[dihydrolipoyllysine-residue, encoded by COBRAProtein338 and COBRAProtein420 and COBRAProtein433.
- Pyruvate + 4_Hydroxybenzoate → Chorismate in the cytoplasm. chorismate pyruvate-lyase (4-hydroxybenzoate-forming), encoded by COBRAProtein593.
- L-Glutamine + Chorismate → Pyruvate + L-Glutamate + Anthranilate in the cytoplasm. Chorismate pyruvate-lyase (amino-accepting), encoded by COBRAProtein510.
- Fumarate [extracellular] ⇌ Fumarate [cytoplasm]. Trans_Fumarate, no gene assigned.
- Glutathione [extracellular] ⇌ Glutathione [cytoplasm]. Trans_Glutathione, no gene assigned.
- R S Lactoylglutathione ⇌ Glutathione + Methylglyoxal in the cytoplasm. (R)-S-Lactoylglutathione methylglyoxal-lyase (isomerizing), encoded by COBRAProtein592.
- NAD+ + 2 Glutathione ⇌ NADH + H+ + Glutathione disulfide in the cytoplasm. glutathione:NAD+ oxidoreductase, encoded by COBRAProtein217.
- 4 Methyl 2 oxopentanoate [extracellular] ⇌ 4-Methyl-2-oxopentanoate [cytoplasm]. Trans_4_Methyl_2_oxopentanoate, no gene assigned.
- NAD+ + (2R_3S)-3-Isopropylmalate ⇌ NADH + CO2 + H+ + 4-Methyl-2-oxopentanoate in the cytoplasm. 3-isopropylmalate dehydrogenase, encoded by COBRAProtein293.
- Pantothenate [extracellular] ⇌ Pantothenate [cytoplasm]. Trans_Pantothenate, no gene assigned.
- Thymidine [extracellular] ⇌ Thymidine [cytoplasm]. Trans_Thymidine, no gene assigned.
- Xanthosine [extracellular] ⇌ Xanthosine [cytoplasm]. Trans_Xanthosine, no gene assigned.
- 4_Aminobenzoate [extracellular] ⇌ 4-Aminobenzoate [cytoplasm]. Trans_4_Aminobenzoate, no gene assigned.
- 5_Methylthioadenosine [extracellular] ⇌ 5-Methylthioadenosine [cytoplasm]. Trans_5_Methylthioadenosine, no gene assigned.
- Dethiobiotin [extracellular] ⇌ Dethiobiotin [cytoplasm]. Trans_Dethiobiotin, no gene assigned.
- 2 S-Adenosyl-L-methionine + 2 H+ + Dethiobiotin + Sulfur_donor + 2 e → 2 L-Methionine + Biotin + 2 5-Deoxyadenosine in the cytoplasm. dethiobiotin:sulfur sulfurtransferase, no gene assigned.
- ATP + Biotin → Diphosphate + Biotinyl 5 AMP in the cytoplasm. Biotin:CoA ligase (AMP-forming), encoded by COBRAProtein167.
- Guanine [extracellular] ⇌ Guanine [cytoplasm]. Trans_Guanine, no gene assigned.
- Guanosine [extracellular] ⇌ Guanosine [cytoplasm]. Trans_Guanosine, no gene assigned.
- Putrescine [extracellular] ⇌ Putrescine [cytoplasm]. Trans_Putrescine, no gene assigned.
- Spermidine [extracellular] ⇌ Spermidine [cytoplasm]. Trans_Spermidine, no gene assigned.
- 4_Hydroxybenzoate [extracellular] ⇌ 4_Hydroxybenzoate [cytoplasm]. Trans_4_Hydroxybenzoate, no gene assigned.
- Ethanol [extracellular] ⇌ Ethanol [cytoplasm]. Trans_ethanol, no gene assigned.
- NAD+ + Ethanol ⇌ NADH + H+ + Acetaldehyde in the cytoplasm. Ethanol:NAD+ oxidoreductase, encoded by COBRAProtein576.
- H2O + Cobalt_precorrin_5A ⇌ Acetaldehyde + Cobalt precorrin 5B in the cytoplasm. rxn07586, encoded by COBRAProtein500.
- H2O + NADP+ + CDP-4-dehydro-3_6-dideoxy-D-glucose → NADPH + H+ + CDP-4-dehydro-6-deoxy-D-glucose in the cytoplasm. CDP-4-dehydro-3,6-dideoxy-D-glucose:NADP+ 3-oxydoreductase, encoded by COBRAProtein414.
- NADP+ + L-Homoserine ⇌ NADPH + H+ + L-Aspartate 4-semialdehyde in the cytoplasm. L-Homoserine:NADP+ oxidoreductase, encoded by COBRAProtein367.
- alpha_D_Glucose_6_phosphate ⇌ beta D Glucose 6 phosphate in the cytoplasm. alpha-D-Glucose 6-phosphate ketol-isomerase, encoded by COBRAProtein321.
- Oxygen + Pyridoxine → Hydrogen peroxide + Pyridoxal in the cytoplasm. Pyridoxine:oxygen oxidoreductase (deaminating), encoded by COBRAProtein575.
- NADP+ + Pyridoxine ⇌ NADPH + H+ + Pyridoxal in the cytoplasm. Pyridoxine:NADP+ 4-oxidoreductase, encoded by COBRAProtein587.
- (2R_3S)-3-Isopropylmalate ⇌ alpha-Isopropylmalate in the cytoplasm. 3-isopropylmalate dehydratase, encoded by COBRAProtein103 and COBRAProtein104.
- H2O + L-Glutamine → Ammonia + L-Glutamate in the cytoplasm. L-Glutamine amidohydrolase, encoded by COBRAProtein302 and COBRAProtein344.
- NAD+ + 6-Phospho-D-gluconate ⇌ NADH + CO2 + H+ + D-Ribulose 5-phosphate in the cytoplasm. rxn11040, encoded by COBRAProtein284.
- NAD+ + Enzyme N6 dihydrolipoyllysine ⇌ NADH + H+ + Enzyme N6 lipoyllysine in the cytoplasm. enzyme N6-(dihydrolipoyl)lysine:NAD+ oxidoreductase, encoded by COBRAProtein436.
- ATP + H+ + L-Threonine + HCO3- ⇌ H2O + Diphosphate + L_Threonylcarbamoyladenylate in the cytoplasm. ATP:L-threonyl,bicarbonate adenylyltransferase, encoded by COBRAProtein582.
- Folinic_acid ⇌ H2O + 5_10-Methenyltetrahydrofolate in the cytoplasm. S-Aminomethyldihydrolipoylprotein:(6S)-tetrahydrofolate, encoded by COBRAProtein552.
- H2O + 5_10-Methenyltetrahydrofolate + 5-Phosphoribosylglycinamide → Tetrahydrofolate + 5-Phosphoribosyl-N-formylglycinamide in the cytoplasm. rxn03005, encoded by COBRAProtein322 and COBRAProtein360.
- H2O + NAD+ + 2 3 4 5-Tetrahydrodipicolinate ⇌ NADH + H+ + (2S 4S)-4-Hydroxy-2 3 4 5-tetrahydrodipicolinate in the cytoplasm. 2,3,4,5-Tetrahydrodipicolinate:NAD+ oxidoreductase, encoded by COBRAProtein306.
- NAD+ + Hydroxyproline → NADH + H+ + L 1 Pyrroline 3 hydroxy 5 carboxylate in the cytoplasm. trans-4-Hydroxy-L-proline:NAD+ 5-oxidoreductase, encoded by COBRAProtein154.
- ATP + Nicotinamide D ribonucleotide ⇌ NAD+ + Diphosphate in the cytoplasm. ATP:nicotinamide-nucleotide adenylyltransferase, encoded by COBRAProtein471.
- H2O + NAD+ + 4_Aminobutyraldehyde ⇌ NADH + H+ + 4_Aminobutanoate in the cytoplasm. 4-aminobutanal:NAD+ 1-oxidoreductase, encoded by COBRAProtein138.
- H2O + NADP+ + 4_Aminobutyraldehyde ⇌ NADPH + H+ + 4_Aminobutanoate in the cytoplasm. 4-Aminobutyraldehyde:NAD+ oxidoreductase, encoded by COBRAProtein138.
- GTP + Cytidine → GDP + CMP in the cytoplasm. GTP:cytidine 5'-phosphotransferase, encoded by COBRAProtein357.
- NADP+ + L-Arogenate → NADPH + CO2 + H+ + L-Tyrosine in the cytoplasm. L-arogenate:NAD+ oxidoreductase, encoded by COBRAProtein506.
- H2O + ATP + L-Glutamine + Xanthosine 5-phosphate → Diphosphate + AMP + L-Glutamate + GMP in the cytoplasm. Xanthosine-5'-phosphate:L-glutamine amido-ligase (AMP-forming), encoded by COBRAProtein10.
- 2 Geranylgeranyl diphosphate ⇌ 2 Diphosphate + 15-cis-Phytoene in the cytoplasm. geranylgeranyl-diphosphate:geranylgeranyl-diphosphate geranylgeranyltransferase (15-cis-phytoene forming), encoded by COBRAProtein46.
- 15-cis-Phytoene → 9_9-dicis-zeta-Carotene in the cytoplasm. R07510, encoded by COBRAProtein47.
- 9_9-dicis-zeta-Carotene + 2 Quinone → 7 9 7 9-tetracis-Lycopene + 2 Hydroquinone in the cytoplasm. 9,9'-dicis-zeta-carotene:quinone oxidoreductase, encoded by COBRAProtein36.
- (S)-Dihydroorotate + Quinone ⇌ Orotate + Hydroquinone in the cytoplasm. (S)-dihydroorotate:quinone oxidoreductase, encoded by COBRAProtein81.
- 2 Plastoquinone + 15-cis-Phytoene ⇌ 2 Plastoquinol + 9 15 9-tricis-zeta-Carotene in the cytoplasm. 15-cis-phytoene:plastoquinone oxidoreductase, encoded by COBRAProtein47.
- Plastoquinol + 2 Oxidized_plastocyanin → 2 H+ + Plastoquinone + 2 Reduced_plastocyanin in the cytoplasm. Plastoquinol:oxidized-plastocyanin oxidoreductase, encoded by COBRAProtein180.
- dATP + Uridine → UMP + dADP in the cytoplasm. dATP:uridine 5'-phosphotransferase, encoded by COBRAProtein357.
- di-trans_poly-cis-Undecaprenyl phosphate + UDPMurNAcoyl_L_Ala_D_gamma_Glu_L_Lys_D_Ala_D_Ala ⇌ UMP + MurAcoyl L Ala D gamma Glu L Lys D Ala D Ala diphospho undecaprenol in the cytoplasm. UDPMurAc(oyl-L-Ala-D-gamma-Glu-L-Lys-D-Ala-D-Ala):undecaprenyl-, encoded by COBRAProtein566.
- H2O + 10-Formyltetrahydrofolate → Formate + Tetrahydrofolate in the cytoplasm. 10-Formyltetrahydrofolate amidohydrolase, encoded by COBRAProtein563.
- NADPH + H+ + Protochlorophyllide → NADP+ + Chlorophyllide in the cytoplasm. Chlorophyllide-a:NADP+ 7,8-oxidoreductase, encoded by COBRAProtein208 and COBRAProtein250 and COBRAProtein461.
- H2O + Nicotinamide D ribonucleotide → Ammonia + Nicotinate D-ribonucleotide in the cytoplasm. Nicotinamide-D-ribonucleotide amidohydrolase, encoded by COBRAProtein584.
- ADP + Orthophosphate + Diphosphate + Nicotinate D-ribonucleotide ⇌ H2O + ATP + H+ + 5-Phospho-alpha-D-ribose 1-diphosphate + Nicotinate in the cytoplasm. Nicotinate D-ribonucleotide:pyrophosphate phosphoribosyltransferase, no gene assigned.
- ATP + Sulfur_carrier_protein → Diphosphate + Adenylyl_[sulfur_carrier_protein] in the cytoplasm. rxn07291, encoded by COBRAProtein585.
- [Lipoyl_carrier_protein]_L_lysine + Octanoyl_[acp] → Acyl-carrier protein + [Protein]_N6_octanoyl_L_lysine in the cytoplasm. octanoyl-[acp]:protein N6-octanoyltransferase, encoded by COBRAProtein574.
- H2O + CMP ⇌ D-Ribose 5-phosphate + Cytosine in the cytoplasm. Cytidine-5'-monophosphate phosphoribo(deoxyribo)hydrolase, encoded by COBRAProtein586.
- alpha_D_Glucose_6_phosphate ⇌ beta_D_Fructose_6_phosphate in the cytoplasm. RXN-6182, encoded by COBRAProtein321.
- D-Glyceraldehyde 3-phosphate + beta_D_Fructose_6_phosphate ⇌ D-Xylulose 5-phosphate + D-Erythrose 4-phosphate in the cytoplasm. D-Fructose 6-phosphate:D-glyceraldehyde-3-phosphate glycolaldehyde transferase, encoded by COBRAProtein421 and COBRAProtein422 and COBRAProtein525.
- ATP + Propanoate → Diphosphate + Propionyladenylate in the cytoplasm. Propanoate:CoA ligase (AMP-forming), encoded by COBRAProtein245.
- CoA + Propionyladenylate → AMP + Propanoyl_CoA in the cytoplasm. Propinol adenylate:CoA ligase (AMP-forming), encoded by COBRAProtein245.
- CTP + tRNA_precursor ⇌ Diphosphate + tRNA_with_a_3_cytidine in the cytoplasm. CTP:tRNA cytidylyltransferase, encoded by COBRAProtein569.
- CTP + tRNA_with_a_3_cytidine → Diphosphate + tRNA_with_a_3_CC_end in the cytoplasm. CTP:tRNA cytidylyltransferase, encoded by COBRAProtein569.
- ATP + tRNA_with_a_3_CC_end → Diphosphate + tRNA_with_a_3_CCA_end in the cytoplasm. ATP:tRNA adenylyltransferase, encoded by COBRAProtein569.
- ATP + 2 CTP + tRNA_precursor ⇌ 3 Diphosphate + tRNA_with_a_3_CCA_end in the cytoplasm. CTP,CTP,ATP:tRNA cytidylyl,cytidylyl,adenylyltransferase, encoded by COBRAProtein569.
- NADPH + H+ + Geranylgeranyl diphosphate → NADP+ + Dihydrogeranylgeranyl_diphosphate in the cytoplasm. dihydrogeranylgeranyl-diphosphate:NADP+ oxidoreductase, encoded by COBRAProtein278.
- NADPH + H+ + Dihydrogeranylgeranyl_diphosphate → NADP+ + Tetrahydrogeranylgeranyl_diphosphate in the cytoplasm. tetrahydrogeranylgeranyl-diphosphate:NADP+ oxidoreductase, encoded by COBRAProtein278.
- NADPH + H+ + Tetrahydrogeranylgeranyl_diphosphate → NADP+ + Phytyl diphosphate in the cytoplasm. phytyl-diphosphate:NADP+ oxidoreductase, encoded by COBRAProtein278.
- GTP + Uridine → GDP + UMP in the cytoplasm. GTP:uridine 5'-phosphotransferase, encoded by COBRAProtein357.
- 3 NADPH + 3 Oxygen + 3 H+ + Magnesium protoporphyrin monomethyl ester ⇌ 5 H2O + 3 NADP+ + Divinylprotochlorophyllide in the cytoplasm. RXN-13191, encoded by COBRAProtein308.
- ATP + R_Lipoate → Diphosphate + Lipoyl_AMP in the cytoplasm. ATP:lipoate adenylyltransferase, encoded by COBRAProtein206.
- [Lipoyl_carrier_protein]_L_lysine + Lipoyl_AMP → AMP + Protein_N6_lipoyllysine in the cytoplasm. rxn07585, encoded by COBRAProtein206.
- 7 Isopentenyl diphosphate + Geranyl diphosphate → 7 Diphosphate + all_trans_Nonaprenyl_diphosphate in the cytoplasm. All-trans-nonaprenyl-diphosphate synthase, encoded by COBRAProtein244.
- NADPH + H+ + 2 Phytyl 1 4 naphthoquinone ⇌ NADP+ + Demethylphylloquinol in the cytoplasm. R11061, encoded by COBRAProtein27.
- NAD+ + O Phospho 4 hydroxy L threonine → NADH + CO2 + H+ + 3_Amino_2_oxopropyl_phosphate in the cytoplasm. 4-(phosphonooxy)threonine:NAD oxidoreductase, encoded by COBRAProtein588.
- 1-Deoxy-D-xylulose 5-phosphate + 3_Amino_2_oxopropyl_phosphate → 2 H2O + Orthophosphate + Pyridoxine_phosphate in the cytoplasm. pyridoxine 5'-phosphate synthase, encoded by COBRAProtein594.
- Oxygen + Pyridoxine_phosphate → Hydrogen peroxide + Pyridoxal_phosphate in the cytoplasm. Pyridoxine 5-phosphate:oxygen oxidoreductase (deaminating), encoded by COBRAProtein575.
- Isopentenyl diphosphate + all-trans-Octaprenyl diphosphate → Diphosphate + all_trans_Nonaprenyl_diphosphate in the cytoplasm. (E)-octaprenyl-diphosphate:isopentenyl-diphosphate, encoded by COBRAProtein244.
- ATP + HCO3- ⇌ ADP + Carboxyphosphate in the cytoplasm. R10948, encoded by COBRAProtein302 and COBRAProtein344.
- Ammonia + Carboxyphosphate ⇌ Orthophosphate + Carbamate in the cytoplasm. R10949, encoded by COBRAProtein302 and COBRAProtein344.
- ATP + Carbamate ⇌ ADP + Carbamoyl phosphate in the cytoplasm. ATP:carbamate phosphotransferase, encoded by COBRAProtein302 and COBRAProtein344.
- S-Adenosyl-L-methionine + Cobalt precorrin 4 → S-Adenosyl-L-homocysteine + Cobalt_precorrin_5A in the cytoplasm. cobalt-precorrin-4 methyltransferase, encoded by COBRAProtein178.
- H2O + NAD+ + Aldehyde ⇌ NADH + H+ + Fatty_acid in the cytoplasm. Aldehyde:NAD+ oxidoreductase, encoded by COBRAProtein138.
- NADP+ + Hydroxyproline → NADPH + H+ + L 1 Pyrroline 3 hydroxy 5 carboxylate in the cytoplasm. trans-4-Hydroxy-L-proline:NADP+ 5-oxidoreductase, encoded by COBRAProtein154.
- ADP + 5_Phospho_DNAm ⇌ Orthophosphate + AMP + m in the cytoplasm. R10822, encoded by COBRAProtein572 and COBRAProtein573.
- H+ + HCO3- + Cyanate → 2 CO2 + Ammonia in the cytoplasm. Cyanate aminohydrolase, encoded by COBRAProtein150.
- NADP+ + L-Proline → NADPH + H+ + (S)-1-Pyrroline-5-carboxylate in the cytoplasm. L-Proline:NADP+ 5-oxidoreductase, encoded by COBRAProtein154.
- D-Fructose 1_6-bisphosphate ⇌ Glycerone phosphate + D-Glyceraldehyde 3-phosphate in the cytoplasm. D-Fructose-1,6-bisphosphate D-glyceraldehyde-3-phosphate-lyase, encoded by COBRAProtein290.
- NADP+ + Orthophosphate + D-Glyceraldehyde 3-phosphate ⇌ NADPH + H+ + 3-Phospho-D-glyceroyl phosphate in the cytoplasm. D-Glyceraldehyde-3-phosphate:NADP+ oxidoreductase(phosphorylating), encoded by COBRAProtein7.
- 5 Isopentenyl diphosphate + Geranylgeranyl diphosphate → 5 Diphosphate + all_trans_Nonaprenyl_diphosphate in the cytoplasm. At-SPS1, encoded by COBRAProtein244.
- NAD+ + L-Histidinol ⇌ NADH + H+ + L_Histidinal in the cytoplasm. L-Histidinol:NAD+ oxidoreductase, encoded by COBRAProtein491.
- H2O + NAD+ + L_Histidinal ⇌ NADH + H+ + L-Histidine in the cytoplasm. L-Histidinal:NAD+ oxidoreductase, encoded by COBRAProtein491.
- ATP + CoA + Propanoate → Diphosphate + AMP + Propanoyl_CoA in the cytoplasm. Propanoate:CoA ligase (AMP-forming), encoded by COBRAProtein245.
- dUTP + Cytidine → CMP + dUDP in the cytoplasm. dUTP:cytidine 5'-phosphotransferase, encoded by COBRAProtein357.
- UDP-glucose + 1 2 Diacyl sn glycerol ⇌ UDP + 3 D Glucosyl 1 2 diacylglycerol in the cytoplasm. UDPglucose:1,2-diacylglycerol 3-D-glucosyltransferase, encoded by COBRAProtein542.
- H2O + AMP → D-Ribose 5-phosphate + Adenine in the cytoplasm. AMP phosphoribohydrolase, no gene assigned.
- 2 H2O + 2 ATP + 2 L-Glutamine + Cobyrinate → 2 ADP + 2 Orthophosphate + 2 L-Glutamate + Cob(II)yrinate a_c diamide in the cytoplasm. rxn06979, encoded by COBRAProtein375.
- ATP + D-Fructose → ADP + beta_D_Fructose_6_phosphate in the cytoplasm. ATP:D-fructose 6-phosphotransferase, encoded by COBRAProtein531.
- ATP + ADP → Orthophosphate + P1 P4 Bis5 adenosyltetraphosphate in the cytoplasm. ADP:ATP adenylyltransferase, encoded by COBRAProtein581.
- NAD+ + UDP-N-acetylmuramate → NADH + H+ + UDP-N-acetyl-3-(1-carboxyvinyl)-D-glucosamine in the cytoplasm. UDP-N-acetylmuramate:NADP+ oxidoreductase, encoded by COBRAProtein5.
- HCO3- + Deamino_NAD ⇌ AMP + Pyridinium_3_5_biscarboxylic_acid_mononucleotide in the cytoplasm. R12017, encoded by COBRAProtein595.
- ATP + [Protein]_L_cysteine + Pyridinium_3_carboxy_5_thiocarboxylic_acid_mononucleotide ⇌ Diphosphate + AMP + [Protein]_dehydroalanine + Pyridinium_3_5_biscarboxylic_acid_mononucleotide in the cytoplasm. R12066, encoded by COBRAProtein570.
- ATP + Pyridinium_3_5_biscarboxylic_acid_mononucleotide ⇌ Diphosphate + 5_Carboxy_1_5_O_phospho_beta_D_ribofuranosylpyridin_1_ium_3_carbonyl_adenylate in the cytoplasm. R12059, encoded by COBRAProtein570.
- [Protein]_L_cysteine + 5_Carboxy_1_5_O_phospho_beta_D_ribofuranosylpyridin_1_ium_3_carbonyl_adenylate ⇌ AMP + [Protein]_S_[5_carboxy_1_5_O_phosphono_beta_D_ribofuranosylpyridin_1_ium_3_carbonyl]_L_cysteine in the cytoplasm. R12060, encoded by COBRAProtein570.
- [Protein]_S_[5_carboxy_1_5_O_phosphono_beta_D_ribofuranosylpyridin_1_ium_3_carbonyl]_L_cysteine ⇌ Pyridinium_3_carboxy_5_thiocarboxylic_acid_mononucleotide + [Protein]_dehydroalanine in the cytoplasm. R12061, encoded by COBRAProtein570.
- ATP + [Protein]_L_cysteine + Pyridinium_3_5_biscarboxylic_acid_mononucleotide ⇌ Diphosphate + AMP + Pyridinium_3_carboxy_5_thiocarboxylic_acid_mononucleotide + [Protein]_dehydroalanine in the cytoplasm. R12062, encoded by COBRAProtein570.
- ATP + Pyridinium_3_carboxy_5_thiocarboxylic_acid_mononucleotide ⇌ Diphosphate + 1_5_O_Phospho_beta_D_ribofuranosyl_5_sulfanylcarbonylpyridin_1_ium_3_carbonyl_adenylate in the cytoplasm. R12063, encoded by COBRAProtein570.
- [Protein]_L_cysteine + 1_5_O_Phospho_beta_D_ribofuranosyl_5_sulfanylcarbonylpyridin_1_ium_3_carbonyl_adenylate ⇌ AMP + [Protein]_S_[1_5_O_phosphono_beta_D_ribofuranosyl_5_sulfanylcarbonylpyridin_1_ium_3_carbonyl]_L_cysteine in the cytoplasm. R12064, encoded by COBRAProtein570.
- [Protein]_S_[1_5_O_phosphono_beta_D_ribofuranosyl_5_sulfanylcarbonylpyridin_1_ium_3_carbonyl]_L_cysteine ⇌ [Protein]_dehydroalanine + Pyridinium_3_5_bisthiocarboxylate_mononucleotide in the cytoplasm. R12065, encoded by COBRAProtein570.
- NAD+ + O Phospho 4 hydroxy L threonine ⇌ NADH + H+ + 2_Amino_3_oxo_4_phosphonooxybutyrate in the cytoplasm. NAD-dependent threonine 4-phosphate dehydrogenase, encoded by COBRAProtein588.
- 2_Amino_3_oxo_4_phosphonooxybutyrate → CO2 + 3_Amino_2_oxopropyl_phosphate in the cytoplasm. rxn05116, encoded by COBRAProtein588.
- NADP+ + (R)-2_3-Dihydroxy-3-methylbutanoate ⇌ NADPH + H+ + (S)-2-Acetolactate in the cytoplasm. (R)-2,3-Dihydroxy-3-methylbutanoate:NADP+ oxidoreductase (isomerizing), encoded by COBRAProtein444.
- Uridine + dTTP → UMP + dTDP in the cytoplasm. dTTP:uridine 5'-phosphotransferase, encoded by COBRAProtein357.
- S_Malate [extracellular] ⇌ (S)-Malate [cytoplasm]. Trans_S_Malate, no gene assigned.
- Oxygen + (S)-Malate → Hydrogen peroxide + Oxaloacetate in the cytoplasm. (S)-Malate:oxygen oxidoreductase, encoded by COBRAProtein163.
- Hydrogen peroxide [cytoplasm] ⇌ Hydrogen peroxide [extracellular]. H2O2 diffusion, no gene assigned.
- 6-Phospho-D-gluconate → H2O + 2-Dehydro-3-deoxy-6-phospho-D-gluconate in the cytoplasm. 6-Phospho-D-gluconate hydro-lyase, encoded by COBRAProtein286.
- NAD+ + Dodecanoyl [acyl carrier protein] → NADH + H+ + trans_Dodec_2_enoyl_[acp] in the cytoplasm. Dodecanoyl-[acyl-carrier protein]:malonyl-CoA, encoded by COBRAProtein115.
- Uridine + ITP → UMP + IDP in the cytoplasm. ITP:uridine 5'-phosphotransferase, encoded by COBRAProtein357.
- ATP + IDP ⇌ ADP + ITP in the cytoplasm. ATP:nucleoside-diphosphate phosphatransferase, encoded by COBRAProtein14.
- H2O + ITP → Diphosphate + IMP in the cytoplasm. Inosine 5'-triphosphate pyrophosphohydrolase, encoded by COBRAProtein113 and COBRAProtein549.
- Cytidine + ITP → CMP + IDP in the cytoplasm. ITP:cytidine 5'-phosphotransferase, encoded by COBRAProtein357.
- Malonyl_CoA + Acetyl_CoA ⇌ Dodecanoyl [acyl carrier protein] in the cytoplasm. R11671, encoded by COBRAProtein44 and COBRAProtein115 and COBRAProtein175.
- ATP + Adenylyl sulfate → Sulfate + P1 P4 Bis5 adenosyltetraphosphate in the cytoplasm. APS:ATP adenylyltransferase, encoded by COBRAProtein581.
- ADP + Sulfate → Orthophosphate + Adenylyl sulfate in the cytoplasm. ADP:sulfate adenylyltransferase, encoded by COBRAProtein581.
- ATP + HCO3- + Holo_[carboxylase] → ADP + Orthophosphate + Carboxybiotin carboxyl carrier protein in the cytoplasm. biotin-carboxyl-carrier-protein:carbon-dioxide ligase (ADP-forming), encoded by COBRAProtein19.
- Acetyl_CoA + Carboxybiotin carboxyl carrier protein → Malonyl_CoA + Holo_[carboxylase] in the cytoplasm. Acetyl-CoA:carbon-dioxide ligase (ADP-forming), encoded by COBRAProtein203 and COBRAProtein291.

Genes: COBRAProtein210, COBRAProtein211, COBRAProtein469, COBRAProtein470, COBRAProtein474, COBRAProtein475, COBRAProtein476, COBRAProtein477, COBRAProtein478, COBRAProtein479, COBRAProtein480, COBRAProtein224, COBRAProtein325, COBRAProtein459, COBRAProtein473, COBRAProtein377, COBRAProtein135, COBRAProtein136, COBRAProtein179, COBRAProtein180, COBRAProtein272, COBRAProtein368, COBRAProtein398, COBRAProtein88, COBRAProtein400, COBRAProtein401, COBRAProtein132, COBRAProtein122, COBRAProtein123, COBRAProtein124, COBRAProtein125, COBRAProtein110, COBRAProtein133, COBRAProtein101, COBRAProtein102, COBRAProtein92, COBRAProtein386, COBRAProtein131, COBRAProtein20, COBRAProtein388, COBRAProtein535, COBRAProtein193, COBRAProtein337, COBRAProtein499, COBRAProtein498, COBRAProtein522, COBRAProtein511, COBRAProtein137, COBRAProtein183, COBRAProtein497, COBRAProtein182, COBRAProtein329, COBRAProtein496, COBRAProtein207, COBRAProtein47, COBRAProtein569, COBRAProtein414, COBRAProtein570, COBRAProtein115, COBRAProtein302, COBRAProtein344, COBRAProtein367, COBRAProtein421, COBRAProtein422, COBRAProtein525, COBRAProtein7, COBRAProtein42, COBRAProtein63, COBRAProtein318, COBRAProtein495, COBRAProtein321, COBRAProtein276, COBRAProtein574, COBRAProtein357, COBRAProtein575, COBRAProtein202, COBRAProtein399, COBRAProtein576, COBRAProtein577, COBRAProtein255, COBRAProtein578, COBRAProtein579, COBRAProtein580, COBRAProtein103, COBRAProtein104, COBRAProtein44, COBRAProtein175, COBRAProtein581, COBRAProtein206, COBRAProtein284, COBRAProtein21, COBRAProtein167, COBRAProtein436, COBRAProtein582, COBRAProtein552, COBRAProtein87, COBRAProtein306, COBRAProtein154, COBRAProtein93, COBRAProtein510, COBRAProtein19, COBRAProtein471, COBRAProtein138, COBRAProtein159, COBRAProtein160, COBRAProtein583, COBRAProtein113, COBRAProtein549, COBRAProtein107, COBRAProtein322, COBRAProtein360, COBRAProtein506, COBRAProtein10, COBRAProtein14, COBRAProtein46, COBRAProtein45, COBRAProtein563, COBRAProtein208, COBRAProtein250, COBRAProtein461, COBRAProtein584, COBRAProtein585, COBRAProtein586, COBRAProtein245, COBRAProtein587, COBRAProtein203, COBRAProtein291, COBRAProtein278, COBRAProtein588, COBRAProtein308, COBRAProtein500, COBRAProtein449, COBRAProtein37, COBRAProtein158, COBRAProtein251, COBRAProtein244, COBRAProtein27, COBRAProtein561, COBRAProtein338, COBRAProtein420, COBRAProtein433, COBRAProtein517, COBRAProtein178, COBRAProtein376, COBRAProtein589, COBRAProtein566, COBRAProtein22, COBRAProtein572, COBRAProtein573, COBRAProtein590, COBRAProtein591, COBRAProtein150, COBRAProtein290, COBRAProtein592, COBRAProtein71, COBRAProtein81, COBRAProtein217, COBRAProtein491, COBRAProtein36, COBRAProtein163, COBRAProtein542, COBRAProtein157, COBRAProtein375, COBRAProtein531, COBRAProtein593, COBRAProtein594, COBRAProtein5, COBRAProtein293, COBRAProtein595, COBRAProtein444, COBRAProtein286